Cysteine and methionine metabolism in Secundilactobacillus silagei JCM 19001
Subsystem of Lactobacillus silagei JCM 19001 strain IWT126 (Tjmoutinho/Lactobacillus), a genome-scale metabolic model of Secundilactobacillus silagei JCM 19001. It holds 16 reactions and 18 genes.
The model file names no subsystems; reactions are grouped by the subsystem or pathway that their identifiers have in BiGG, VMH, KEGG or MetaCyc, so a group may be only a fragment of its pathway.

1. acetyl-CoA:L-serine O-acetyltransferase (rxn00423_c), EC 2.3.1.30
   Acetyl-CoA + L-Serine => CoA + O-Acetyl-L-serine  (cytosol)
   Genes: 1302250_._4_._peg_._769

2. Methylthioadenosine methylthioribohydrolase (rxn01021_c), EC 3.2.2.16, 3.2.2.9
   H2O + 5-Methylthioadenosine <=> Adenine + 5-Methylthio-D-ribose  (cytosol)
   Genes: 1302250_._4_._peg_._1889 and 1302250_._4_._peg_._1889

3. S-Adenosyl-L-homocysteine homocysteinylribohydrolase (rxn00143_c), EC 3.2.2.9
   H2O + S-Adenosyl-homocysteine <=> Adenine + S-Ribosylhomocysteine  (cytosol)
   Genes: 1302250_._4_._peg_._1889 and 1302250_._4_._peg_._1889

4. L-Cysteine hydrogen-sulfide-lyase (deaminating; pyruvate-forming) (rxn00566_c), EC 4.1.99.1, 4.4.1.1, 4.4.1.28
   H2O + L-Cysteine => NH3 + Pyruvate + H+ + H2S  (cytosol)
   Genes: 1302250_._4_._peg_._770 or 1302250_._4_._peg_._1488

5. O4-succinyl-L-homoserine:hydrogen sulfide S-(3-amino-3-carboxypropyl)transferase (rxn05957_c), EC 2.5.1.-, 2.5.1.48
   H2S + O-Succinyl-L-homoserine => Succinate + Homocysteine  (cytosol)
   Genes: 1302250_._4_._peg_._113

6. S-Adenosyl-L-methionine:L-homocysteine S-methyltransferase (rxn00452_c), EC 2.1.1.10
   S-Adenosyl-L-methionine + Homocysteine => S-Adenosyl-homocysteine + L-Methionine + H+  (cytosol)
   Genes: 1302250_._4_._peg_._1322

7. 5-Methyltetrahydropteroyltri-L-glutamate:L-homocysteine S-methyltransferase (rxn03052_c), EC 2.1.1.14
   Homocysteine + 5-Methyltetrahydropteroyltri-L-glutamate <=> L-Methionine + Tetrahydropteroyltri-L-glutamate  (cytosol)
   Genes: 1302250_._4_._peg_._655

8. ATP:L-methionine S-adenosyltransferase (rxn00126_c), EC 2.5.1.6
   H2O + ATP + L-Methionine => Phosphate + PPi + S-Adenosyl-L-methionine + H+  (cytosol)
   Genes: 1302250_._4_._peg_._1434

9. 2-keto-4-methylthiobutyrate transamination (rxn05108_c), EC 2.6.1.5, 2.6.1.57
   L-Glutamate + 4-methylthio 2-oxobutyrate <=> 2-Oxoglutarate + L-Methionine  (cytosol)
   Genes: 1302250_._4_._peg_._693

10. O-acetyl-L-homoserine:hydrogen sulfide S-(3-amino-3-carboxypropyl)transferase (rxn00952_c), EC 2.5.1.49, 4.2.99.10
   H2S + O-Acetyl-L-homoserine => Acetate + Homocysteine  (cytosol)
   Genes: 1302250_._4_._peg_._113

11. O-Acetyl-L-homoserine succinate-lyase (adding cysteine) (rxn02302_c), EC 2.5.1.48
   L-Cysteine + O-Acetyl-L-homoserine <=> Acetate + H+ + Cystathionine  (cytosol)
   Genes: 1302250_._4_._peg_._1489

12. Acetyl-CoA:L-homoserine O-acetyltransferase (rxn01303_c), EC 2.3.1.31
   Acetyl-CoA + L-Homoserine => CoA + O-Acetyl-L-homoserine  (cytosol)
   Genes: 1302250_._4_._peg_._678

13. O-acetyl-L-homoserine acetate-lyase (L-homocysteine forming) (rxn06078_c)
   H2S2O3 + O-Acetyl-L-homoserine + trdrd => Acetate + H+ + Sulfite + Homocysteine + trdox  (cytosol)
   Genes: 1302250_._4_._peg_._113

14. 3-Mercaptolactate:NAD+ oxidoreductase (rxn02228_c), EC 1.1.1.27
   NAD + 3-Mercaptolactate <=> NADH + H+ + Mercaptopyruvate  (cytosol)
   Genes: 1302250_._4_._peg_._2415 or 1302250_._4_._peg_._2479 or 1302250_._4_._peg_._2486 or 1302250_._4_._peg_._403 or 1302250_._4_._peg_._71 or 1302250_._4_._peg_._739

15. Succinyl-CoA:L-homoserine O-succinyltransferase (rxn01304_c), EC 2.3.1.46
   Succinyl-CoA + L-Homoserine => CoA + O-Succinyl-L-homoserine  (cytosol)
   Genes: 1302250_._4_._peg_._184

16. O-Succinyl-L-homoserine succinate-lyase (deaminating; 2-oxobutanoate-forming) (rxn00740_c), EC 2.5.1.48, 4.3.1.-
   H2O + O-Succinyl-L-homoserine => NH3 + Succinate + H+ + 2-Oxobutyrate  (cytosol)
   Genes: 1302250_._4_._peg_._1489

Genes: 1302250_._4_._peg_._769, 1302250_._4_._peg_._1889, 1302250_._4_._peg_._1322, 1302250_._4_._peg_._113, 1302250_._4_._peg_._655, 1302250_._4_._peg_._770, 1302250_._4_._peg_._1488, 1302250_._4_._peg_._1434, 1302250_._4_._peg_._1489, 1302250_._4_._peg_._678, 1302250_._4_._peg_._2415, 1302250_._4_._peg_._2479, 1302250_._4_._peg_._2486, 1302250_._4_._peg_._403, 1302250_._4_._peg_._71, 1302250_._4_._peg_._739, 1302250_._4_._peg_._693, 1302250_._4_._peg_._184